One subsystem of GCA_003697165.2 (dienerlab/2026_strain_course), a genome-scale metabolic model of an organism or community that the file does not name: 6 reactions and 6 genes.

1. 5-aminolevulinate hydro-lyase (adding 5-aminolevulinate and cyclizing; porphobilinogen-forming), EC 4.2.1.24
   2 5-Aminolevulinate -> 2 H2O + H+ + Porphobilinogen  (cytosol)
   Genes: CP033092_2_3427

2. porphobilinogen:(4-[2-carboxyethyl]-3-[carboxymethyl]pyrrol-2-yl)methyltransferase (hydrolysing), EC 2.5.1.61
   H2O + 4 Porphobilinogen -> 4 NH3 + Hydroxymethylbilane  (cytosol)
   Genes: CP033092_2_4500

3. Hydroxymethylbilane hydro-lyase(cyclizing), EC 4.2.1.75
   Hydroxymethylbilane <-> H2O + UroporphyrinogenIII  (cytosol)
   Genes: CP033092_2_4501

4. (S)-4-Amino-5-oxopentanoate 4,5-aminomutase, EC 5.4.3.8
   5-Aminolevulinate <-> L-Glutamate1-semialdehyde  (cytosol)
   Genes: CP033092_2_3614

5. L-glutamate-semialdehyde: NADP+ oxidoreductase(L-glutamyl-tRNA(Glu)-forming), EC 1.2.1.70
   H+ + NADPH + L-Glutamyl-tRNA-Glu -> NADP + L-Glutamate1-semialdehyde + tRNA-Glu  (cytosol)
   Genes: CP033092_2_2628

6. L-Glutamate:tRNA(Glu) ligase (AMP-forming), EC 6.1.1.17
   ATP + L-Glutamate + tRNA-Glu -> PPi + H+ + AMP + L-Glutamyl-tRNA-Glu  (cytosol)
   Genes: CP033092_2_1399

Subsystem: tetrapyrrole biosynthesis I (from glutamate)